adenine and adenosine salvage III in an organism or community that the file does not name
Subsystem of output_orthofinder_from_IAI1 (PaulineGHG/aucomana), a genome-scale metabolic model of an organism or community that the file does not name. It holds 4 reactions and 4 genes.

reaction | equation | compartment | EC | gene rule | PMID
ADENODEAMIN-RXN: adenosine deaminase | adenosine + H+ + H2O -> inosine + ammonium | cytosol | - | CP000802_1_1690 | -
INOPHOSPHOR-RXN: purine-nucleoside phosphorylase | inosine + phosphate <-> hypoxanthine + α-D-ribose-1-phosphate | cytosol | - | CP000802_1_4617 | -
HYPOXANPRIBOSYLTRAN-RXN: hypoxanthine phosphoribosyltransferase | hypoxanthine + 5-phospho-α-D-ribose 1-diphosphate -> IMP + diphosphate | cytosol | - | (CP000802_1_0266) or (CP000802_1_0129) | -
ADENPHOSPHOR-RXN: purine-nucleoside phosphorylase | adenosine + phosphate <-> adenine + α-D-ribose-1-phosphate | cytosol | - | CP000802_1_4617 | -

Genes: CP000802_1_1690, CP000802_1_4617, CP000802_1_0266, CP000802_1_0129